AGORA2 Acinetobacter baumannii AB TG2030: Reactions with no subsystem
Organism: Acinetobacter baumannii AB TG2030
19 reactions and 7 genes.

reaction | equation | compartment | EC | gene rule | PMID
ATPS4pp: ATP synthase (four protons for one ATP), periplasmatic | ADP [cytosol] + 4 H+ [periplasm] + phosphate [cytosol] => ATP [cytosol] + H2O [cytosol] + 3 H+ [cytosol] | several | - | - | -
CYTBDpp: cytochrome oxidase bd (ubiquinol-8: 2 protons), periplasmatic | 2 H+ [cytosol] + 0.5 O2 [cytosol] + Ubiquinol-8 [cytosol] => H2O [cytosol] + 2 H+ [periplasm] + Ubiquinone-8 [cytosol] | several | - | - | -
FDMO: FMNH2-dependent monooxygenase | Reduced FMN + Isethionic acid + O2 => FMN + glycolaldehyde + H2O + H+ + Sulfite | cytosol | 1.14.14.5 | B776_RS0111615 | -
FDMO2: FMNH2-dependent monooxygenase (methanesulfonate) | Reduced FMN + methanesulfonate + O2 => formaldehyde + FMN + H2O + H+ + Sulfite | cytosol | 1.14.14.34, 1.14.14.5, 1.14.14. | B776_RS0111615 | -
FDMO3: FMNH2-dependent monooxygenase (ethanesulfonate) | ethanesulfonate + Reduced FMN + O2 => Acetaldehyde + FMN + H2O + H+ + Sulfite | cytosol | - | B776_RS0111615 | -
FDMO4: FMNH2-dependent monooxygenase (butanesulfonate) | butanesulfonate + Reduced FMN + O2 => Butanal + FMN + H2O + H+ + Sulfite | cytosol | 1.14.14.5 | B776_RS0111615 | -
FDMO5: FMN-dependent monooxygenase (hexanesulfonate) | Reduced FMN + hexanesulfonate + O2 => FMN + H2O + H+ + hexanal + Sulfite | cytosol | - | B776_RS0111615 | -
FDMO6: FMNH2-dependent monooxygenase (sulfoacetate) | Reduced FMN + O2 + sulfoacetate => FMN + glyoxylate + H2O + H+ + Sulfite | cytosol | - | B776_RS0111615 | -
FRDOr: ferredoxin oxidoreductase | Reduced ferredoxin + NADP+ <=> Oxidized ferredoxin + H+ + NADPH | cytosol | 1.18.1.2 | B776_RS0116760 or B776_RS0109835 | -
HYD1pp: hydrogenase (ubiquinone-8: 2 protons), periplasmatic | Hydrogen [cytosol] + 2 H+ [cytosol] + Ubiquinone-8 [cytosol] => 2 H+ [periplasm] + Ubiquinol-8 [cytosol] | several | - | - | -
NADH5: NADH dehydrogenase (ubiquinone-8 ) | H+ + NADH + Ubiquinone-8 => NAD+ + Ubiquinol-8 | cytosol | 1.6.5.3 | B776_RS0114815 or B776_RS0102245 | -
NADH6pp: NADH dehydrogenase (ubiquinone-8 & 3.5 protons), periplasmatic | 4.5 H+ [cytosol] + NADH [cytosol] + Ubiquinone-8 [cytosol] => 3.5 H+ [periplasm] + NAD+ [cytosol] + Ubiquinol-8 [cytosol] | several | - | - | -
NADH9: NADH dehydrogenase (demethylmenaquinone-8 & 0 protons) | 2-Demethylmenaquinone 8 + H+ + NADH => 2-Demethylmenaquinol 8 + NAD+ | cytosol | 1.6.5.3 | B776_RS0102245 or B776_RS0114815 | -
NTRIR2x: nitrite Reductase (NADH) | 5 H+ + 3 NADH + Nitrite => 2 H2O + 3 NAD+ + Ammonium | cytosol | 1.7.1.15 | 1221279.3.1611_49.peg or 1221279.3.1612_49.peg | -
NTRIR2y: Nitrite reductase (NADP) | 5 H+ + 3 NADPH + Nitrite => 2 H2O + 3 NADP+ + Ammonium | cytosol | 1.7.1.4 | 1221279.3.1611_49.peg or 1221279.3.1612_49.peg | -
CYOmqpp: Cytochrome oxidase, proton pump (Menaquinol), periplasmatic | 4 H+ [cytosol] + Menaquinol 8 [cytosol] + 0.5 O2 [cytosol] => H2O [cytosol] + 4 H+ [periplasm] + Menaquinone 8 [cytosol] | several | - | - | -
NADH10: NADH dehydrogenase (menaquinone-8 & 0 protons) | H+ + Menaquinone 8 + NADH => Menaquinol 8 + NAD+ | cytosol | 1.6.5.3 | B776_RS0114815 or B776_RS0102245 | -
CYTBD2pp: cytochrome oxidase bd (menaquinol-8: 2 protons), periplasmatic | 2 H+ [cytosol] + Menaquinol 8 [cytosol] + 0.5 O2 [cytosol] => H2O [cytosol] + 2 H+ [periplasm] + Menaquinone 8 [cytosol] | several | - | - | -
bio1 | 0.0030965 10-Formyltetrahydrofolate + 0.0030965 2-Demethylmenaquinone 8 + 0.0030965 5-Methyltetrahydrofolate + 0.0030965 acyl carrier protein + 0.025011 Peptidoglycan polymer (n subunits) + 0.0030965 Adenosylcobalamin + 0.42793 L-alanine + 0.0030965 S-Adenosyl-L-methionine + 0.2467 L-arginine + 0.20083 L-asparagine + 0.20083 L-aspartate + 40.1102 ATP + 0.0030965 calcium(2+) + 0.0030965 Chloride + 0.010648 cardiolipin (tetraoctadecanoyl, n-C18:0) + 0.010648 cardiolipin (14-methyl-hexadecanoyl, anteiso-C17) + 0.010648 cardiolipin (15-methyl-hexadecanoyl, iso-C17) + 0.0030965 CoA + 0.0030965 Co2+ + 0.025011 core oligosaccharide lipid A + 0.084104 CTP + 0.0030965 Cu2+ + 0.076147 L-cysteine + 0.019515 dATP + 0.01253 dCTP + 0.01253 dGTP + DNA replication + 0.02504 dTDP-L-rhamnose + 0.019515 dTTP + 0.0030965 FAD + 0.0030965 Fe2+ + 0.0030965 Fe3+ + 0.21909 L-glutamine + 0.21909 L-glutamate + 0.50987 Glycine + 0.0030965 Reduced glutathione + 0.13541 GTP + 35.5403 H2O + 0.079264 L-histidine + 0.2418 L-isoleucine + 0.0030965 potassium + 0.02504 KDO(2)-lipid IV(A) with laurate + 0.37539 L-leucine + 0.28544 L-lysine + 0.1278 L-methionine + 0.0030965 magnesium + 0.0030965 Mn2+ + 0.0030965 Menaquinone 8 + 0.0030965 NAD+ + 0.0030965 NADP+ + 0.010648 phosphatidylethanolamine (dioctadecanoyl, n-C18:0) + 0.010648 Phosphatidylethanolamine (14-methyl-hexadecanoyl, anteiso-C17) + 0.010648 Phosphatidylethanolamine (15-methyl-hexadecanoyl, iso-C17) + 0.010648 Phosphatidylglycerol (dioctadecanoyl, n-C18:0) + 0.010648 Phosphatidylglycerol (14-methyl-hexadecanoyl, anteiso-C17) + 0.010648 Phosphatidylglycerol (15-methyl-hexadecanoyl, iso-C17) + 0.15452 L-phenylalanine + 0.0030965 Protoheme + 0.18435 L-proline + Protein biosynthesis + 0.0030965 Putrescine + 0.0030965 Pyridoxal 5-phosphate + 0.0030965 Ubiquinone-8 + 0.0030965 Riboflavin + RNA transcription + 0.17946 L-serine + 0.0030965 Siroheme + 0.0030965 sulfate + 0.0030965 Spermidine + 0.0030965 5,6,7,8-Tetrahydrofolate + 0.0030965 Thiamine diphosphate + 0.21107 L-threonine + 0.047202 L-tryptophan + 0.12068 L-tyrosine + 0.025011 Undecaprenyl diphosphate + 0.090832 UTP + 0.35223 L-valine + 0.0030965 Zinc => 0.025011 Peptidoglycan polymer (n-1 subunits) + 40 ADP + 0.0030965 apoprotein + Produced biomass + 0.0030965 Cobinamide + 0.0030965 5,6-Dimethylbenzimidazole + 40 H+ + 39.9969 phosphate + 0.48461 Diphosphate | cytosol | - | - | -